Cardiolipin Biosynthesis CL(14:0/22:5(4Z,7Z,10Z,13Z,16Z)/18:0/16:0) (SMP0221091, PW222784)

Organism: Homo sapiens
Category: Metabolite Pathway / Metabolic

Description
Cardiolipin (CL) is an important component of the inner mitochondrial membrane where it constitutes about 20% of the total lipid composition. It is essential for the optimal function of numerous enzymes that are involved in mitochondrial energy metabolism (Wikipedia). Cardiolipin biosynthesis occurs mainly in the mitochondria, but there also exists an alternative synthesis route for CDP-diacylglycerol that takes place in the endoplasmic reticulum. This second route may supplement this pathway. All membrane-localized enzymes are coloured dark green in the image. First, dihydroxyacetone phosphate (or glycerone phosphate) from glycolysis is used by the cytosolic enzyme glycerol-3-phosphate dehydrogenase [NAD(+)] to synthesize sn-glycerol 3-phosphate. Second, the mitochondrial outer membrane enzyme glycerol-3-phosphate acyltransferase esterifies an acyl-group to the sn-1 position of sn-glycerol 3-phosphate to form 1-acyl-sn-glycerol 3-phosphate (lysophosphatidic acid or LPA). Third, the enzyme 1-acyl-sn-glycerol-3-phosphate acyltransferase converts LPA into phosphatidic acid (PA or 1,2-diacyl-sn-glycerol 3-phosphate) by esterifying an acyl-group to the sn-2 position of the glycerol backbone. PA is then transferred to the inner mitochondrial membrane to continue cardiolipin synthesis. Fourth, magnesium-dependent phosphatidate cytidylyltransferase catalyzes the conversion of PA into CDP-diacylglycerol. Fifth, CDP-diacylglycerol--glycerol-3-phosphate 3-phosphatidyltransferase synthesizes phosphatidylglycerophosphate (PGP). Sixth, phosphatidylglycerophosphatase and protein-tyrosine phosphatase dephosphorylates PGP to form phosphatidylglycerol (PG). Last, cardiolipin synthase catalyzes the synthesis of cardiolipin by transferring a phosphatidyl group from a second CDP-diacylglycerol to PG. It requires a divalent metal cation cofactor.

Reactions among these elements
1. Dihydroxyacetone phosphate + NADH => Glycerol 3-phosphate + NAD; catalyst: Glycerol-3-phosphate dehydrogenase [NAD(+)], cytoplasmic (GPD1)
2. CDP-DG(14:0/18:1(9Z)) + Glycerol 3-phosphate => PGP(14:0/18:1(9Z)) + Cytidine monophosphate; catalyst: CDP-diacylglycerol--glycerol-3-phosphate 3-phosphatidyltransferase, mitochondrial
3. Tetradecanoyl-CoA  + Glycerol 3-phosphate => Coenzyme A + LysoPA(14:0/0:0); catalyst: Glycerol-3-phosphate acyltransferase (GPAM), glycerol-3-phosphate acyltransferase
4. LysoPA(14:0/0:0) + Oleoyl-CoA => Coenzyme A + PA(14:0/18:1(9Z)); catalyst: 1-Acyl-sn-glycerol-3-phosphate acyltransferase epsilon

Proteins
Glycerol-3-phosphate dehydrogenase [NAD(+)], cytoplasmic (GPD1, P21695); 1-Acyl-sn-glycerol-3-phosphate acyltransferase epsilon (AGPAT5, Q9NUQ2); Phosphatidate cytidylyltransferase 2 (CDS2, O95674); CDP-diacylglycerol--glycerol-3-phosphate 3-phosphatidyltransferase, mitochondrial (PGS1, Q32NB8); Phosphatidylglycerophosphatase and protein-tyrosine phosphatase 1 (PTPMT1, Q8WUK0); Cardiolipin synthase (CRLS1, Q9UJA2); Glycerol-3-phosphate acyltransferase

Genes in the diagram
GPAM

Metabolites
CDP-DG(14:0/18:1(9Z)); Coenzyme A; Cytidine monophosphate; Cytidine triphosphate; Dihydroxyacetone phosphate; Glycerol 3-phosphate; Hydrogen Ion; LysoPA(14:0/0:0); NAD; NADH; Oleoyl-CoA; PA(14:0/18:1(9Z)); PG(16:0/16:0); PGP(14:0/18:1(9Z)); Phosphate; Pyrophosphate; Tetradecanoyl-CoA ; Water

References
PMID 16678169, PMID 21173190, PMID 22409430, PMID 16460752, PMID 24549054, PMID 7772607, PMID 14702039, PMID 17974005